One subsystem of 23973 (SBRG/Pseudomonas_putida_GEMs), a genome-scale metabolic model of an organism or community that the file does not name: 8 reactions and 5 genes.
The model file names no subsystems; reactions are grouped by the subsystem or pathway that their identifiers have in BiGG, VMH, KEGG or MetaCyc, so a group may be only a fragment of its pathway.

- 4 Hydroxypentanoate + ATP + CoA → 4 Hydroxypentanoyl CoA + AMP + Diphosphate in the cytosol. 4_Hydroxypentanoate_CoA ligase, encoded by PP_2795.
- 4 Hydroxypentanoyl CoA + ATP → 4 Phosphooxypentanoyl CoA + ADP + H+ in the cytosol. 4_Hydroxypentanoyl_CoA kinase, encoded by PP_2791 and PP_2792.
- 4 Phosphooxypentanoyl CoA → 3 Pentenoyl CoA + Phosphate in the cytosol. 4_(Phosphooxy pentanoyl_CoA mutase, encoded by PP_2793.
- 3 Pentenoyl CoA ⇌ 2 Pentenoyl CoA in the cytosol. 4_(Phosphooxy pentanoyl_CoA mutase, encoded by PP_2793.
- 2 Pentenoyl CoA + H2O → 3-Hydroxypentoyl-CoA in the cytosol. 4_(Phosphooxy pentanoyl_CoA mutase, encoded by PP_2793.
- 4 Oxopentanoate + ATP + CoA → 4 Oxopentanoyl CoA + AMP + Diphosphate in the cytosol. Levulinate_CoA ligase, encoded by PP_2795.
- 4 Oxopentanoyl CoA + H+ + NADH → 4 Hydroxypentanoyl CoA + NAD+ in the cytosol. 4_Oxopentanoyl_CoA 4_dehydrogenase (NAD), encoded by PP_2794.
- 4 Oxopentanoyl CoA + H+ + NADPH → 4 Hydroxypentanoyl CoA + NADP+ in the cytosol. 4_Oxopentanoyl_CoA 4_dehydrogenase (NADP), encoded by PP_2794.

Subsystem: Alternate Carbon, Levulinate Metabolism